One subsystem of 2024_论文复原_纠正版 (nk17111025-hub/ATCC23270-GEM), a genome-scale metabolic model of an organism or community that the file does not name: 43 reactions and 20 genes.
The model file names no subsystems; reactions are grouped by the subsystem or pathway that their identifiers have in BiGG, VMH, KEGG or MetaCyc, so a group may be only a fragment of its pathway.

- h + H2O + Adenosine ⇌ Inosine + NH4 in the cytosol. Adenosine deaminase (EC 3.5.4.4), encoded by AFE_0773.
- ATP + Inosine ⇌ h + ADP + IMP in the cytosol. insosine kinase (EC 2.7.1.73), no gene assigned.
- ATP + AMP ⇌ 2 ADP in the cytosol. Adenylate kinase (EC 2.7.4.3), encoded by AFE_0348.
- Pyrophosphate + AMP ⇌ Adenine + PRPP in the cytosol. adenine phosphoribosyltransferase (EC 2.4.2.7, 2.4.2.8), encoded by AFE_0540.
- Orthophosphate + Adenosine ⇌ Adenine + alpha-D-Ribose_1-phosphate in the cytosol. purine-nucleoside phosphorylase (Adenosine) (EC 2.4.2.1), no gene assigned.
- Orthophosphate + Guanosine ⇌ alpha-D-Ribose_1-phosphate + Guanine in the cytosol. guanosine phosphorylase (EC 2.4.2.1, 2.4.2.15), no gene assigned.
- h + H2O + Guanine → NH4 + Xanthine in the cytosol. Guanine deaminase (EC 3.5.4.3), encoded by AFE_0772.
- H2O + NAD + Hypoxanthine ⇌ h + NADH + Xanthine in the cytosol. hypoxanthine dehydrogenase (EC 1.17.1.4), encoded by AFE_0780 and AFE_0777 and AFE_0776 and AFE_0775.
- H2O + NAD + Xanthine → h + NADH + Urate in the cytosol. xanthine dehydrogenase (EC 1.17.1.4), encoded by (AFE_0780 and AFE_0777 and AFE_0776 and AFE_0775) or AFE_0772.
- PRPP + Xanthine → Pyrophosphate + XMP in the cytosol. xanthine phosphoribosyltransferase (EC 2.4.2.22, 2.4.2.8), no gene assigned.
- Pyrophosphate + GMP ⇌ PRPP + Guanine in the cytosol. guanine phosphoribosyltransferase (EC 2.4.2.22, 2.4.2.7, 2.4.2.8), encoded by AFE_0364.
- PRPP + Hypoxanthine → Pyrophosphate + IMP in the cytosol. hypoxanthine phosphoribosyltransferase (Hypoxanthine) (EC 2.4.2.8), encoded by AFE_0364.
- Pyrophosphate + UMP ⇌ PRPP + Uracil in the cytosol. uracil phosphoribosyltransferase (EC 2.4.2.9), encoded by AFE_3060.
- H2O + AMP → Adenine + D-Ribose_5-phosphate in the cytosol. AMP nucleosidase (EC 3.2.2.4), no gene assigned.
- h + H2O + Cytosine → NH4 + Uracil in the cytosol. Cytosine deaminase (EC 3.5.4.1), no gene assigned.
- h + H2O + Cytidine ⇌ NH4 + Uridine in the cytosol. cytidine deaminase (EC 3.5.4.5), no gene assigned.
- ATP + Uridine → h + ADP + UMP in the cytosol. uridine kinase (ATP:Uridine) (EC 2.7.1.213, 2.7.1.48), no gene assigned.
- GTP + Uridine → h + GDP + UMP in the cytosol. uridine kinase (GTP:Uridine) (EC 2.7.1.48), no gene assigned.
- ATP + Cytidine → h + ADP + CMP in the cytosol. cytidine kinase (ATP) (EC 2.7.1.213, 2.7.1.48), no gene assigned.
- GTP + Cytidine → h + CMP + GDP in the cytosol. cytidine kinase (GTP) (EC 2.7.1.213, 2.7.1.48), no gene assigned.
- ATP + CMP ⇌ ADP + CDP in the cytosol. cytidylate kinase (CMP) (EC 2.7.4.14, 2.7.4.25), encoded by AFE_0902.
- ATP + CDP ⇌ ADP + CTP in the cytosol. nucleoside-diphosphate kinase (ATP:CDP) (EC 2.7.4.6), encoded by AFE_1929.
- CDP + Thioredoxin 1 disulfide → H2O + dCDP + Thioredoxin_1 in the cytosol. ribonucleoside-diphosphate reductase (CDP) (EC 1.17.4.1), encoded by AFE_2639 and AFE_2638.
- ATP + dCMP ⇌ ADP + dCDP in the cytosol. cytidylate kinase (dCMP) (EC 2.7.4.13, 2.7.4.14, 2.7.4.25), encoded by AFE_0902.
- ATP + dCDP ⇌ ADP + dCTP in the cytosol. nucleoside-diphosphate kinase (ATP:dCDP) (EC 2.7.4.6), encoded by AFE_1929.
- h + H2O + dCTP → NH4 + dUTP in the cytosol. dCTP deaminase (EC 3.5.4.13), encoded by AFE_2660.
- H2O + dUTP ⇌ h + Pyrophosphate + dUMP in the cytosol. dUTP diphosphatase (EC 3.6.1.-, 3.6.1.23, 3.6.1.9), encoded by AFE_0356.
- 5,10-Methylenetetrahydrofolate + dUMP ⇌ dTMP + Dihydrofolate in the cytosol. Thymidylate synthase (EC 2.1.1.45), no gene assigned.
- ATP + dTMP ⇌ ADP + dTDP in the cytosol. dTMP kinase (EC 2.7.4.12, 2.7.4.13, 2.7.4.9), encoded by AFE_1913.
- h + ATP + dTDP ⇌ ADP + dTTP in the cytosol. nucleoside-diphosphate kinase (ATP:dTDP) (EC 2.7.4.6), encoded by AFE_1929.
- ATP + dUDP ⇌ h + ADP + dUTP in the cytosol. nucleoside-diphosphate kinase (ATP:dUDP) (EC 2.7.4.6), encoded by AFE_1929.
- h + H2O + Deoxyadenosine → NH4 + Deoxyinosine in the cytosol. Deoxyadenosine deaminase (EC 3.5.4.4), encoded by AFE_0773.
- h + H2O + Deoxycytidine → NH4 + Deoxyuridine in the cytosol. deoxycytidine deaminase (EC 3.5.4.5), encoded by AFE_0741.
- ATP + Guanosine ⇌ h + ADP + GMP in the cytosol. guanosine kinase (EC 2.7.1.73), no gene assigned.
- ATP + GMP ⇌ ADP + GDP in the cytosol. guanylate kinase (GMP:ATP) (EC 2.7.4.8), encoded by AFE_0563.
- ATP + GDP ⇌ ADP + GTP in the cytosol. nucleoside-diphosphate kinase (ATP:GDP) (EC 2.7.4.6), encoded by AFE_1929.
- ATP + UDP ⇌ ADP + UTP in the cytosol. nucleoside-diphosphate kinase (ATP:UDP) (EC 2.7.4.6), encoded by AFE_1929.
- ADP + Thioredoxin 1 disulfide → H2O + Thioredoxin_1 + dADP in the cytosol. ribonucleoside-diphosphate reductase (ADP) (EC 1.17.4.1), encoded by AFE_2639 and AFE_2638.
- ATP + dADP ⇌ ADP + dATP in the cytosol. nucleoside-diphosphate kinase (ATP:dADP) (EC 2.7.4.6), encoded by AFE_1929.
- GDP + Thioredoxin 1 disulfide → H2O + Thioredoxin_1 + dGDP in the cytosol. ribonucleoside-diphosphate reductase (GDP) (EC 1.17.4.1), encoded by AFE_2639 and AFE_2638.
- ATP + dGDP ⇌ ADP + dGTP in the cytosol. nucleoside-diphosphate kinase (ATP:dGDP) (EC 2.7.4.6), encoded by AFE_1929.
- H2O + dGTP → Triphosphate + Deoxyguanosine in the cytosol. Nucleoside triphosphate tripolyhydrolase (EC 3.1.5.1), encoded by AFE_0731.
- h + UDP + Thioredoxin 1 disulfide → H2O + Thioredoxin_1 + dUDP in the cytosol. ribonucleoside-diphosphate reductase (UDP) (EC 1.17.4.1), encoded by AFE_2639 and AFE_2638.

Genes: AFE_0773, AFE_0348, AFE_0540, AFE_0902, AFE_2660, AFE_0741, AFE_1913, AFE_0356, AFE_0563, AFE_0772, AFE_0364, AFE_0780, AFE_0777, AFE_0776, AFE_0775, AFE_1929, AFE_0731, AFE_2639, AFE_2638, AFE_3060

Subsystem: Nucleotide Salvage Pathway